Starch and sucrose metabolism in Saccharomyces cerevisiae S288C
Subsystem of Model Exported from COBRA Toolbox (hongzhonglu/yeast_GEM_multi_omics_analysis), a genome-scale metabolic model of Saccharomyces cerevisiae S288C. It holds 7 reactions and 19 genes.

1. 1,3-beta-glucan synthase
   UDP-D-glucose -> (1->3)-beta-D-glucan + H+ + UDP  (cytoplasm)
   Genes: (RHO1 [YPR165W] and FKS1 [YLR342W]) or (RHO1 [YPR165W] and GSC2 [YGR032W]) or (RHO1 [YPR165W] and FKS3 [YMR306W])
   Note: MetaNetX ID curated (PR #220)

2. 1,6-beta-glucan synthase
   UDP-D-glucose -> (1->6)-beta-D-glucan + H+ + UDP  (cytoplasm)
   Genes: SKN1 [YGR143W] or KRE6 [YPR159W]

3. alpha,alpha-trehalose-phosphate synthase (UDP-forming)
   D-glucose 6-phosphate + UDP-D-glucose -> alpha,alpha-trehalose 6-phosphate + H+ + UDP  (cytoplasm)
   Genes: (TPS1 [YBR126C] and TPS2 [YDR074W] and TSL1 [YML100W]) or (TPS1 [YBR126C] and TPS2 [YDR074W] and TPS3 [YMR261C])
   Note: MetaNetX ID curated (PR #220)

4. trehalose-phosphatase
   alpha,alpha-trehalose 6-phosphate + H2O -> phosphate + trehalose  (cytoplasm)
   Genes: (TPS1 [YBR126C] and TPS2 [YDR074W] and TSL1 [YML100W]) or (TPS1 [YBR126C] and TPS2 [YDR074W] and TPS3 [YMR261C])

5. exo-1,3-beta-glucan glucohydrase
   (1->3)-beta-D-glucan + H2O -> D-glucose  (cytoplasm)
   Genes: EXG2 [YDR261C] or BGL2 [YGR282C] or EXG1 [YLR300W] or DSE4 [YNR067C] or SPR1 [YOR190W]

6. glycogen (starch) synthase
   UDP-D-glucose -> glycogen + H+ + UDP  (cytoplasm)
   Genes: (GSY1 [YFR015C] and GLG2 [YJL137C]) or (GSY1 [YFR015C] and GLG1 [YKR058W]) or (GLG2 [YJL137C] and GSY2 [YLR258W]) or (GLG1 [YKR058W] and GSY2 [YLR258W])
   Note: MetaNetX ID curated (PR #220) | model.S(610,399) curated (PR #222)

7. alpha-glucosidase
   H2O + 6-O-alpha-D-glucopyranosyl-D-fructofuranose -> D-fructose + D-glucose  (cytoplasm)